Lysine degradation in Shigella sonnei (strain Ss046)
Subsystem of Path2Models BMID000000140468, a genome-scale metabolic model of Shigella sonnei (strain Ss046). It holds 11 reactions and 15 genes.
The model assigns no subsystems; reactions are grouped by the KEGG pathway of their KEGG reaction, so a group may be only a fragment of its pathway. Arrows are two-way because the pipeline did not curate directions.

1. (S)-3-Hydroxybutanoyl-CoA:NAD+ oxidoreductase (MNXR2899_i), EC 1.1.1.157, 1.1.1.211, 1.1.1.35
   H(+) + NADH(2-) + acetoacetyl-CoA(4-) <=> (S)-3-hydroxybutanoyl-CoA(4-) + NAD(+)  (intracellular)
   Genes: SSON_2397 or SSON_4019

2. (S)-3-Hydroxybutanoyl-CoA hydro-lyase (MNXR1863_i), EC 4.2.1.-, 4.2.1.116, 4.2.1.17, 4.2.1.55
   H2O + crotonoyl-CoA(4-) <=> (S)-3-hydroxybutanoyl-CoA(4-)  (intracellular)
   Genes: SSON_2397 or SSON_4019

3. Butanoyl-CoA:(acceptor) 2,3-oxidoreductase (MNXR410_i), EC 1.3.1.44, 1.3.8.1, 1.3.99.2
   H(+) + NADH(2-) + crotonoyl-CoA(4-) <=> butanoyl-CoA + NAD(+)  (intracellular)
   Genes: SSON_0263

4. Acetyl-CoA:acetyl-CoA C-acetyltransferase (MNXR341_i), EC 2.3.1.16, 2.3.1.9
   CoA + acetoacetyl-CoA(4-) <=> 2 acetyl-CoA(4-)  (intracellular)
   Genes: SSON_2283 or SSON_3004

5. Acetyl-CoA:N6-hydroxy-L-lysine 6-acetyltransferase (MNXR7738_i), EC 2.3.1.102
   CoA + N(6)-acetyl-N(6)-hydroxy-L-lysine zwitterion <=> acetyl-CoA(4-) + N(6)-hydroxy-L-lysine zwitterion  (intracellular)
   Genes: SSON_3602 or MetaCyc_GJJF_3597_MONOMER

6. L-lysine,NADPH:oxygen oxidoreductase (6-hydroxylating) (MNXR6565_i), EC 1.14.13.59
   H2O + N(6)-hydroxy-L-lysine zwitterion + NADP(+) <=> dioxygen + NADPH + L-lysinium(1+)  (intracellular)
   Genes: SSON_3604 or MetaCyc_GJJF_3599_MONOMER

7. L-lysine carboxy-lyase (cadaverine-forming) (MNXR3346_i), EC 4.1.1.18
   H(+) + L-lysinium(1+) <=> CO(2) + cadaverine  (intracellular)
   Genes: SSON_0199 or MetaCyc_GJJF_198_MONOMER

8. 2-Oxoadipate:lipoamde 2-oxidoreductase(decarboxylating and acceptor-succinylating) (MNXR48472_i), EC 1.2.4.2
   2 H(+) + 2-oxoadipate(2-) + Enzyme N6-(lipoyl)lysine <=> CO(2) + [Dihydrolipoyllysine-residue succinyltransferase] S-glutaryldihydrolipoyllysine  (intracellular)
   Genes: SSON_0677

9. Glutaryl-CoA:dihydrolipoamide S-succinyltransferase (MNXR15077_i), EC 2.3.1.61
   dihydrolipoylprotein + glutaryl-CoA(5-) <=> CoA + [Dihydrolipoyllysine-residue succinyltransferase] S-glutaryldihydrolipoyllysine  (intracellular)
   Genes: SSON_0678

10. N2-citryl-N6-acetyl-N6-hydroxy-L-lysine:N6-acetyl-N6-hydroxy-L-lysine ligase (AMP-forming) (MNXR61345_i), EC 6.3.2.39
   H(+) + diphosphate(3-) + AMP + aerobactin <=> N(6)-acetyl-N(6)-hydroxy-L-lysine zwitterion + ATP + N(2)-citryl-N(6)-acetyl-N(6)-hydroxylysine  (intracellular)
   Genes: SSON_3603

11. citrate:N6-acetyl-N6-hydroxy-L-lysine ligase (AMP-forming) (MNXR61344_i), EC 6.3.2.38
   H(+) + diphosphate(3-) + AMP + N(2)-citryl-N(6)-acetyl-N(6)-hydroxylysine <=> citrate + N(6)-acetyl-N(6)-hydroxy-L-lysine zwitterion + ATP  (intracellular)
   Genes: SSON_3601

Genes: SSON_2397, SSON_4019, SSON_2283, SSON_3004, SSON_0677, SSON_0199, MetaCyc_GJJF_198_MONOMER, SSON_3601, SSON_3602, MetaCyc_GJJF_3597_MONOMER, SSON_3604, MetaCyc_GJJF_3599_MONOMER, SSON_0678, SSON_3603, SSON_0263